# Base excision repair - Granulibacter bethesdensis CGDNIH1
KEGG pathway gbe03410
Organism: Granulibacter bethesdensis CGDNIH1 (Prokaryotes > Bacteria > Alphaproteobacteria > Granulibacter)
Derived from the reference map by orthology, which does not show that the pathway is active here.
Class: Genetic Information Processing > Replication and repair

Base excision repair (BER) is the predominant DNA damage repair pathway for the processing of small base lesions, derived from oxidation and alkylation damages. BER is normally defined as DNA repair initiated by lesion-specific DNA glycosylases and completed by either of the two sub-pathways: short-patch BER where only one nucleotide is replaced and long-patch BER where 2-13 nucleotides are replaced. Each sub-pathway of BER relies on the formation of protein complexes that assemble at the site of the DNA lesion and facilitate repair in a coordinated fashion. This process of complex formation appears to provide an increase in specificity and efficiency to the BER pathway, thereby facilitating the maintenance of genome integrity by preventing the accumulation of highly toxic repair intermediates.

Genes:
* GbCGDNIH1_2428: Endonuclease III [K10773; EC 3.2.2.-, 4.2.99.18]
* GbCGDNIH1_1806: DNA-3-methyladenine glycosylase II [K03652; EC 3.2.2.21]
* GbCGDNIH1_0159: Formamidopyrimidine-DNA glycosylase [K10563; EC 3.2.2.23, 4.2.99.18]
* GbCGDNIH1_1341: DNA-3-methyladenine glycosylase II [K01247; EC 3.2.2.21]
* GbCGDNIH1_1530: Uracil DNA glycosylase superfamily protein [K21929; EC 3.2.2.27]
* GbCGDNIH1_1849: Uracil DNA glycosylase superfamily protein [K21929; EC 3.2.2.27]
* GbCGDNIH1_1263: Exodeoxyribonuclease III [K01142; EC 3.1.11.2]
* GbCGDNIH1_2002: Exodeoxyribonuclease III [K01142; EC 3.1.11.2]
* GbCGDNIH1_1965: DNA polymerase I [K02335; EC 2.7.7.7]
* GbCGDNIH1_1400: Single-stranded-DNA-specific exonuclease recJ [K07462; EC 3.1.-.-]
* GbCGDNIH1_0419: NAD-dependent DNA ligase [K01972; EC 6.5.1.2]
